Phosphatidylethanolamine Biosynthesis PE(18:3(6Z,9Z,12Z)/15:0) (SMP0166865, PW168534)

Organism: Rattus norvegicus
Category: Metabolite Pathway / Metabolic
Propagated by homology from SMP0015318

Reactions among these elements
1. Ethanolamine + Adenosine triphosphate => O-Phosphoethanolamine + Adenosine diphosphate + Hydrogen Ion; enzyme: Choline/ethanolamine kinase (Chka)
2. CDP-ethanolamine + DG(18:3(6Z,9Z,12Z)/15:0/0:0) => Cytidine monophosphate + PE(18:3(6Z,9Z,12Z)/15:0); enzyme: Choline/ethanolaminephosphotransferase
3. PC(18:3(6Z,9Z,12Z)/15:0) + L-Serine => Choline + PS(18:3(6Z,9Z,12Z)/15:0); enzyme: Phosphatidylserine synthase
4. PS(18:3(6Z,9Z,12Z)/15:0) => PE(18:3(6Z,9Z,12Z)/15:0) + Carbon dioxide; enzyme: Phosphatidylserine decarboxylase

Proteins
Choline/ethanolamine kinase; Choline-phosphate cytidylyltransferase B; PhosphatidylSerine SYnthase; Choline/EthanolaminePhosphoTransferase

Genes in the diagram
Etnk2, Pcyt1b, Ptdss1, Pisd, Selenoi

Metabolites
Adenosine diphosphate; Adenosine triphosphate; Carbon dioxide; CDP-ethanolamine; Choline; Cytidine monophosphate; Cytidine triphosphate; DG(18:3(6Z,9Z,12Z)/15:0/0:0); Ethanolamine; Hydrogen Ion; L-Serine; O-Phosphoethanolamine; PC(18:3(6Z,9Z,12Z)/15:0); PE(18:3(6Z,9Z,12Z)/15:0); Phosphatidylcholine; PS(18:3(6Z,9Z,12Z)/15:0); Pyrophosphate

Summary
Phosphatidylethanolamines (PE) are a class of phospholipids that incorporate a phosphoric acid headgroup into a diacylglycerol backbone. They are the second most abundant phospholipid in eukaryotic cell membranes, and contrary to phosphatidylcholine, it is concentrated with phosphatidylserine in the cell membrane's inner leaflet. In Homo sapiens, there exist two phosphatidylethanolamine biosynthesis pathways. In the visualization, all enzymes that are dark green in colour are membrane-localized. The first pathway synthesizes phosphatidylethanolamine from ethanolamine via the Kennedy pathway. First, the cytosol-localized enzyme choline/ethanolamine kinase catalyzes the conversion of choline into phosphocholine. Second, choline-phosphate cytidylyltransferase, localized to the endoplasmic reticulum membrane, catalyzes the conversion of phosphocholine to CDP-choline. Last, choline/ethanolaminephosphotransferase catalyzes phosphatidylcholine biosynthesis from CDP-choline. It requires either magnesium or manganese ions as cofactors. Phosphatidylethanolamine is also synthesized from phosphatidylserine at the mitochondrial inner membrane by phosphatidylserine decarboxylase. Phosphatidylserine, itself, is synthesized using a base-exchange reaction with phosphatidylcholine. This reaction is catalyzed by phosphatidylserine synthase which is located in the endoplasmic reticulum membrane.

References
PMID 15057822, PMID 15632090, PMID 22673903